Cardiolipin Biosynthesis CL(13:0/i-16:0/18:0/21:0) (SMP0625328)

Organism: Rattus norvegicus
Category: Metabolite Pathway / Metabolic
Propagated by homology from SMP0198036

Summary
Cardiolipin (CL) is an important component of the inner mitochondrial membrane where it constitutes about 20% of the total lipid composition. It is essential for the optimal function of numerous enzymes that are involved in mitochondrial energy metabolism (Wikipedia). Cardiolipin biosynthesis occurs mainly in the mitochondria, but there also exists an alternative synthesis route for CDP-diacylglycerol that takes place in the endoplasmic reticulum. This second route may supplement this pathway. All membrane-localized enzymes are coloured dark green in the image. First, dihydroxyacetone phosphate (or glycerone phosphate) from glycolysis is used by the cytosolic enzyme glycerol-3-phosphate dehydrogenase [NAD(+)] to synthesize sn-glycerol 3-phosphate. Second, the mitochondrial outer membrane enzyme glycerol-3-phosphate acyltransferase esterifies an acyl-group to the sn-1 position of sn-glycerol 3-phosphate to form 1-acyl-sn-glycerol 3-phosphate (lysophosphatidic acid or LPA). Third, the enzyme 1-acyl-sn-glycerol-3-phosphate acyltransferase converts LPA into phosphatidic acid (PA or 1,2-diacyl-sn-glycerol 3-phosphate) by esterifying an acyl-group to the sn-2 position of the glycerol backbone. PA is then transferred to the inner mitochondrial membrane to continue cardiolipin synthesis. Fourth, magnesium-dependent phosphatidate cytidylyltransferase catalyzes the conversion of PA into CDP-diacylglycerol. Fifth, CDP-diacylglycerol--glycerol-3-phosphate 3-phosphatidyltransferase synthesizes phosphatidylglycerophosphate (PGP). Sixth, phosphatidylglycerophosphatase and protein-tyrosine phosphatase dephosphorylates PGP to form phosphatidylglycerol (PG). Last, cardiolipin synthase catalyzes the synthesis of cardiolipin by transferring a phosphatidyl group from a second CDP-diacylglycerol to PG. It requires a divalent metal cation cofactor.

References
PMID 15057822, PMID 22673903, PMID 15489334, PMID 15632090